Cardiolipin Biosynthesis CL(i-12:0/15:0/16:0/17:0) (SMP0232322)

Organism: Homo sapiens
Category: Metabolite Pathway / Metabolic

Summary:
Cardiolipin (CL) is an important component of the inner mitochondrial membrane where it constitutes about 20% of the total lipid composition. It is essential for the optimal function of numerous enzymes that are involved in mitochondrial energy metabolism (Wikipedia). Cardiolipin biosynthesis occurs mainly in the mitochondria, but there also exists an alternative synthesis route for CDP-diacylglycerol that takes place in the endoplasmic reticulum. This second route may supplement this pathway. All membrane-localized enzymes are coloured dark green in the image. First, dihydroxyacetone phosphate (or glycerone phosphate) from glycolysis is used by the cytosolic enzyme glycerol-3-phosphate dehydrogenase [NAD(+)] to synthesize sn-glycerol 3-phosphate. Second, the mitochondrial outer membrane enzyme glycerol-3-phosphate acyltransferase esterifies an acyl-group to the sn-1 position of sn-glycerol 3-phosphate to form 1-acyl-sn-glycerol 3-phosphate (lysophosphatidic acid or LPA). Third, the enzyme 1-acyl-sn-glycerol-3-phosphate acyltransferase converts LPA into phosphatidic acid (PA or 1,2-diacyl-sn-glycerol 3-phosphate) by esterifying an acyl-group to the sn-2 position of the glycerol backbone. PA is then transferred to the inner mitochondrial membrane to continue cardiolipin synthesis. Fourth, magnesium-dependent phosphatidate cytidylyltransferase catalyzes the conversion of PA into CDP-diacylglycerol. Fifth, CDP-diacylglycerol--glycerol-3-phosphate 3-phosphatidyltransferase synthesizes phosphatidylglycerophosphate (PGP). Sixth, phosphatidylglycerophosphatase and protein-tyrosine phosphatase dephosphorylates PGP to form phosphatidylglycerol (PG). Last, cardiolipin synthase catalyzes the synthesis of cardiolipin by transferring a phosphatidyl group from a second CDP-diacylglycerol to PG. It requires a divalent metal cation cofactor.

Reactions among these elements:
1. Dihydroxyacetone phosphate + NADH => Glycerol 3-phosphate + NAD; catalyst: Glycerol-3-phosphate dehydrogenase [NAD(+)], cytoplasmic (GPD1)
2. Isododecanoyl-CoA + Glycerol 3-phosphate => Coenzyme A + LysoPA(i-12:0/0:0); catalyst: Glycerol-3-phosphate acyltransferase (GPAM)

Proteins:
Glycerol-3-phosphate dehydrogenase [NAD(+)], cytoplasmic (GPD1, P21695); 1-Acyl-sn-glycerol-3-phosphate acyltransferase epsilon (AGPAT5, Q9NUQ2); Phosphatidate cytidylyltransferase 2 (CDS2, O95674); CDP-diacylglycerol--glycerol-3-phosphate 3-phosphatidyltransferase, mitochondrial (PGS1, Q32NB8); Phosphatidylglycerophosphatase and protein-tyrosine phosphatase 1 (PTPMT1, Q8WUK0); Cardiolipin synthase (CRLS1, Q9UJA2); Glycerol-3-phosphate acyltransferase

Genes in the diagram:
GPAM

Metabolites:
Coenzyme A; Cytidine monophosphate; Cytidine triphosphate; Dihydroxyacetone phosphate; Glycerol 3-phosphate; Hydrogen Ion; Isododecanoyl-CoA; LysoPA(i-12:0/0:0); NAD; NADH; Pentadecanoyl-CoA; PG(16:0/16:0); Phosphate; Pyrophosphate; Water

References:
PMID 16678169, PMID 21173190, PMID 22409430, PMID 18238778, PMID 24549054, PMID 7772607, PMID 14702039, PMID 17974005